Cardiolipin Biosynthesis CL(18:0/16:1(9Z)/16:1(9Z)/22:5(7Z,10Z,13Z,16Z,19Z)) (SMP0078173, PW079189)

Organism: Bos taurus
Category: Metabolite Pathway / Metabolic
Propagated by homology from SMP0027975

Summary
Cardiolipin (CL) is an important component of the inner mitochondrial membrane where it constitutes about 20% of the total lipid composition. It is essential for the optimal function of numerous enzymes that are involved in mitochondrial energy metabolism. (Wikipedia) Cardiolipin biosynthesis occurs mainly in the mitochondria, but there also exists an alternative synthesis route for CDP-diacylglycerol that takes place in the endoplasmic reticulum. This second route may supplement this pathway. All membrane-localized enzymes are coloured dark green in the image. First, dihydroxyacetone phosphate (or glycerone phosphate) from glycolysis is used by the cytosolic enzyme glycerol-3-phosphate dehydrogenase [NAD(+)] to synthesize sn-glycerol 3-phosphate. Second, the mitochondrial outer membrane enzyme glycerol-3-phosphate acyltransferase esterifies an acyl-group to the sn-1 position of sn-glycerol 3-phosphate to form 1-acyl-sn-glycerol 3-phosphate (lysophosphatidic acid or LPA). Third, the enzyme 1-acyl-sn-glycerol-3-phosphate acyltransferase converts LPA into phosphatidic acid (PA or 1,2-diacyl-sn-glycerol 3-phosphate) by esterifying an acyl-group to the sn-2 position of the glycerol backbone. PA is then transferred to the inner mitochondrial membrane to continue cardiolipin synthesis. Fourth, magnesium-dependent phosphatidate cytidylyltransferase catalyzes the conversion of PA into CDP-diacylglycerol. Fifth, CDP-diacylglycerol--glycerol-3-phosphate 3-phosphatidyltransferase synthesizes phosphatidylglycerophosphate (PGP). Sixth, phosphatidylglycerophosphatase and protein-tyrosine phosphatase dephosphorylates PGP to form phosphatidylglycerol (PG). Last, cardiolipin synthase catalyzes the synthesis of cardiolipin by transferring a phosphatidyl group from a second CDP-diacylglycerol to PG. It requires a divalent metal cation cofactor.

Proteins
Glycerol-3-phosphate dehydrogenase [NAD(+)], cytoplasmic (GPD1, Q5EA88); Phosphatidate cytidylyltransferase 2 (CDS2, A0JNC1); Dihydroxyacetone phosphate acyltransferase (GNPAT, A4IF87); CDP-diacylglycerol--glycerol-3-phosphate 3-phosphatidyltransferase, mitochondrial (PGS1, Q2KJ28); CRLS1 protein (CRLS1, A5PJS7); Protein tyrosine phosphatase, mitochondrial 1 (PTPMT1, Q2NKZ7); 1-acyl-sn-glycerol-3-phosphate acyltransferase delta (AGPAT4, Q5E9R2)

Metabolites
CDP-DG(16:1(9Z)/22:5(7Z,10Z,13Z,16Z,19Z)); CDP-DG(18:0/16:1(9Z)); CL(18:0/16:1(9Z)/16:1(9Z)/22:5(7Z,10Z,13Z,16Z,19Z)); Coenzyme A; Cytidine monophosphate; Cytidine triphosphate; Dihydroxyacetone phosphate; Glycerol 3-phosphate; Hydrogen Ion; LPA(18:0/0:0); NAD; NADH; PA(18:0/16:1(9Z)); PG(18:0/16:1(9Z)); PGP(18:0/16:1(9Z)); Palmitoleyl-CoA; Phosphate; Pyrophosphate; Stearoyl-CoA; Water

Reactions
1. NADH + Dihydroxyacetone phosphate + Hydrogen Ion => NAD + Glycerol 3-phosphate; enzyme: Glycerol-3-phosphate dehydrogenase [NAD(+)], cytoplasmic (GPD1)
2. Stearoyl-CoA + Glycerol 3-phosphate => Coenzyme A + LPA(18:0/0:0); enzyme: Dihydroxyacetone phosphate acyltransferase (GNPAT)
3. LPA(18:0/0:0) + Palmitoleyl-CoA => Coenzyme A + PA(18:0/16:1(9Z)); enzyme: 1-acyl-sn-glycerol-3-phosphate acyltransferase delta (AGPAT4)
4. Transport: PA(18:0/16:1(9Z)) [Mitochondrial Outer Membrane] => PA(18:0/16:1(9Z)) [Mitochondrial Inner Membrane]
5. Cytidine triphosphate + PA(18:0/16:1(9Z)) => Pyrophosphate + CDP-DG(18:0/16:1(9Z)); enzyme: Phosphatidate cytidylyltransferase 2 (CDS2); EC 2.7.7.41
6. CDP-DG(18:0/16:1(9Z)) + Glycerol 3-phosphate => Cytidine monophosphate + PGP(18:0/16:1(9Z)); enzyme: CDP-diacylglycerol--glycerol-3-phosphate 3-phosphatidyltransferase, mitochondrial (PGS1); EC 2.7.8.5
7. Water + PGP(18:0/16:1(9Z)) => PG(18:0/16:1(9Z)) + Phosphate; enzyme: Protein tyrosine phosphatase, mitochondrial 1 (PTPMT1)
8. PG(18:0/16:1(9Z)) + CDP-DG(16:1(9Z)/22:5(7Z,10Z,13Z,16Z,19Z)) => Cytidine monophosphate + CL(18:0/16:1(9Z)/16:1(9Z)/22:5(7Z,10Z,13Z,16Z,19Z)); enzyme: CRLS1 protein (CRLS1)

Linked pathways
Glycolysis via Dihydroxyacetone phosphate

References
PMID 22409430, PMID 16305752, PMID 19393038